Cardiolipin Biosynthesis CL(16:1(9Z)/20:1(11Z)/20:4(5Z,8Z,11Z,14Z)/22:0) (SMP0099015, PW100038)

Organism: Drosophila melanogaster
Category: Metabolite Pathway / Metabolic

Summary:
Cardiolipin (CL) is an important component of the inner mitochondrial membrane where it constitutes about 20% of the total lipid composition. It is essential for the optimal function of numerous enzymes that are involved in mitochondrial energy metabolism (Wikipedia). Cardiolipin biosynthesis occurs mainly in the mitochondria, but there also exists an alternative synthesis route for CDP-diacylglycerol that takes place in the endoplasmic reticulum. This second route may supplement this pathway. All membrane-localized enzymes are coloured dark green in the image. First, dihydroxyacetone phosphate (or glycerone phosphate) from glycolysis is used by the cytosolic enzyme glycerol-3-phosphate dehydrogenase [NAD(+)] to synthesize sn-glycerol 3-phosphate. Second, the mitochondrial outer membrane enzyme glycerol-3-phosphate acyltransferase esterifies an acyl-group to the sn-1 position of sn-glycerol 3-phosphate to form 1-acyl-sn-glycerol 3-phosphate (lysophosphatidic acid or LPA). Third, the enzyme 1-acyl-sn-glycerol-3-phosphate acyltransferase converts LPA into phosphatidic acid (PA or 1,2-diacyl-sn-glycerol 3-phosphate) by esterifying an acyl-group to the sn-2 position of the glycerol backbone. PA is then transferred to the inner mitochondrial membrane to continue cardiolipin synthesis. Fourth, magnesium-dependent phosphatidate cytidylyltransferase catalyzes the conversion of PA into CDP-diacylglycerol. Fifth, CDP-diacylglycerol--glycerol-3-phosphate 3-phosphatidyltransferase synthesizes phosphatidylglycerophosphate (PGP). Sixth, phosphatidylglycerophosphatase and protein-tyrosine phosphatase dephosphorylates PGP to form phosphatidylglycerol (PG). Last, cardiolipin synthase catalyzes the synthesis of cardiolipin by transferring a phosphatidyl group from a second CDP-diacylglycerol to PG. It requires a divalent metal cation cofactor.

Proteins:
Phosphatidate cytidylyltransferase (CdsA-RA, B6IDT4); BcDNA.GH07066 (mino, Q9Y137); 1-acyl-sn-glycerol-3-phosphate acyltransferase (Agpat1, Q9VYJ4); Glycerol-3-phosphate dehydrogenase [NAD(+)], cytoplasmic (Gpdh, Q9VML0); CDP-diacylglycerol--glycerol-3-phosphate 3-phosphatidyltransferase (PL D, Q9VE36); Phosphatidylglycerophosphatase and protein-tyrosine phosphatase 1 (PTPMT1, Q9VCI6); Probable cardiolipin synthase (CMP-forming) (CLS, Q9VBN4)

Metabolites:
CDP-DG(16:1(9Z)/20:1(11Z)); CDP-DG(20:4(5Z,8Z,11Z,14Z)/22:0); CL(16:1(9Z)/20:1(11Z)/20:4(5Z,8Z,11Z,14Z)/22:0); Coenzyme A; Cytidine monophosphate; Cytidine triphosphate; Dihydroxyacetone phosphate; Glycerol 3-phosphate; Gondoyl-CoA; Hydrogen Ion; LPA(16:1(9Z)/0:0); NAD; NADH; PA(16:1(9Z)/20:1(11Z)); PG(16:1(9Z)/20:1(11Z)); PGP(16:1(9Z)/20:1(11Z)); Palmitoleyl-CoA; Phosphate; Pyrophosphate; Water

Reactions:
1. NADH + Dihydroxyacetone phosphate + Hydrogen Ion => NAD + Glycerol 3-phosphate; enzyme: Glycerol-3-phosphate dehydrogenase [NAD(+)], cytoplasmic (Gpdh)
2. Palmitoleyl-CoA + Glycerol 3-phosphate => Coenzyme A + LPA(16:1(9Z)/0:0); enzyme: BcDNA.GH07066 (mino)
3. Gondoyl-CoA + LPA(16:1(9Z)/0:0) => Coenzyme A + PA(16:1(9Z)/20:1(11Z)); enzyme: 1-acyl-sn-glycerol-3-phosphate acyltransferase (Agpat1)
4. Transport: PA(16:1(9Z)/20:1(11Z)) [Mitochondrial Outer Membrane] => PA(16:1(9Z)/20:1(11Z)) [Mitochondrial Inner Membrane]
5. PA(16:1(9Z)/20:1(11Z)) + Cytidine triphosphate => CDP-DG(16:1(9Z)/20:1(11Z)) + Pyrophosphate; enzyme: Phosphatidate cytidylyltransferase (CdsA-RA); EC 2.7.7.41
6. CDP-DG(16:1(9Z)/20:1(11Z)) + Glycerol 3-phosphate => Cytidine monophosphate + PGP(16:1(9Z)/20:1(11Z)); enzyme: CDP-diacylglycerol--glycerol-3-phosphate 3-phosphatidyltransferase (PL D); EC 2.7.8.5
7. Water + PGP(16:1(9Z)/20:1(11Z)) => PG(16:1(9Z)/20:1(11Z)) + Phosphate; enzyme: Phosphatidylglycerophosphatase and protein-tyrosine phosphatase 1 (PTPMT1)
8. CDP-DG(20:4(5Z,8Z,11Z,14Z)/22:0) + PG(16:1(9Z)/20:1(11Z)) => Cytidine monophosphate + CL(16:1(9Z)/20:1(11Z)/20:4(5Z,8Z,11Z,14Z)/22:0); enzyme: Probable cardiolipin synthase (CMP-forming) (CLS)

Linked pathways:
Glycolysis via Dihydroxyacetone phosphate

References:
PMID 21676256, PMID 22409430, PMID 21985965, PMID 10731132, PMID 12537568, PMID 12537572